One subsystem of Cecum.out.p_ctg.gfa.seq.fa.len.circular.fa.120 (ParkinsonLab/ChickenGIT_modeling), a genome-scale metabolic model of an organism or community that the file does not name: 9 reactions and 2 genes.

1. alpha-D-Glucose 1-phosphate 1,6-phosphomutase, EC 5.4.2.2, 2.7.5.1
   Glucose-1-phosphate <-> D-glucose-6-phosphate  (cytosol)
   Genes: Cecum_out_p_ctg_gfa_seq_fa_len_circular__662304_660985
   KEGG R08639; MetaNetX MNXR102548

2. D-glucose-6-phosphate aldose-ketose-isomerase, EC 5.3.1.9
   D-glucose-6-phosphate <-> D-fructose-6-phosphate  (cytosol)
   KEGG R00771; MetaNetX MNXR106678

3. beta-D-Glucose 6-phosphate ketol-isomerase, EC 5.3.1.9
   beta-D-Glucose 6-phosphate <-> D-fructose-6-phosphate  (cytosol)

4. alpha-D-Glucose 6-phosphate ketol-isomerase, EC 5.3.1.9
   D-glucose-6-phosphate <-> beta-D-Glucose 6-phosphate  (cytosol)

5. alpha-D-glucose 1,6-phosphomutase, EC 5.4.2.2, 2.7.5.1
   Glucose-1-phosphate <-> beta-D-Glucose 6-phosphate  (cytosol)
   Genes: Cecum_out_p_ctg_gfa_seq_fa_len_circular__662304_660985

6. D-Ribose 1,5-phosphomutase, EC 5.4.2.7, 2.7.5.6
   Ribose 1-phosphate <-> ribose-5-phosphate  (cytosol)
   Genes: Cecum_out_p_ctg_gfa_seq_fa_len_circular__662304_660985 or Cecum_out_p_ctg_gfa_seq_fa_len_circular__964261_965412
   MetaNetX MNXR106810

7. alpha-D-Hexose 1-phosphate 1,6-phosphomutase, EC 5.4.2.2, 2.7.5.1
   alpha-D-Hexose 1-phosphate <-> alpha-D-Hexose 6-phosphate  (cytosol)
   Genes: Cecum_out_p_ctg_gfa_seq_fa_len_circular__662304_660985
   KEGG R03319; MetaNetX MNXR108091

8. D-Ribose 1,5-phosphomutase, EC 5.4.2.7, 2.7.5.6
   Ribose 1-phosphate <-> alpha-D-Ribose 5-phosphate  (cytosol)
   Genes: Cecum_out_p_ctg_gfa_seq_fa_len_circular__662304_660985 or Cecum_out_p_ctg_gfa_seq_fa_len_circular__964261_965412

9. alpha-D-Glucose 6-phosphate ketol-isomerase, EC 5.3.1.9
   6-O-phosphonato-alpha-D-glucopyranose <-> 6-O-phosphonato-beta-D-fructofuranose  (cytosol)

Subsystem: sucrose degradation II (sucrose synthase)